One subsystem of EMBL GEMs Ruminococcus flavefaciens FD 1, a genome-scale metabolic model of Ruminococcus flavefaciens FD 1: 7 reactions and 5 genes.
The model file names no subsystems; reactions are grouped by the subsystem or pathway that their identifiers have in BiGG, VMH, KEGG or MetaCyc, so a group may be only a fragment of its pathway.

1. Fumarase, EC 4.2.1.2
   Fumarate + H2O <-> L-Malate  (cytosol)

2. Malate dehydrogenase, EC 1.1.1.37
   L-Malate + NAD+ <-> H+ + NADH + Oxaloacetate  (cytosol)
   Genes: WP_009986775.1

3. Citrate synthase, EC 2.3.3.3
   Acetyl-CoA + H2O + Oxaloacetate -> Citrate + CoA + H+  (cytosol)
   Genes: WP_009986900.1 or WP_009987610.1

4. Aconitase, EC 4.2.1.3
   Citrate <-> Isocitrate  (cytosol)
   Genes: WP_009987189.1

5. Aconitase (half-reaction B, Isocitrate hydro-lyase), EC 4.2.1.3
   Cis-Aconitate + H2O <-> Isocitrate  (cytosol)
   Genes: WP_009987189.1

6. Isocitrate dehydrogenase (NADP), EC 1.1.1.42
   Isocitrate + NADP+ <-> 2-Oxoglutarate + CO2 + NADPH  (cytosol)
   Genes: WP_009987184.1

7. Aconitase (half-reaction A, Citrate hydro-lyase), EC 4.2.1.3
   Citrate <-> Cis-Aconitate + H2O  (cytosol)
   Genes: WP_009987189.1

Subsystem: Citric Acid Cycle